Model Exported from COBRA Toolbox (Ampholyt/ppa-yli-comparison): Threonine and Lysine Metabolism
Organism: an organism or community that the file does not name
30 reactions.

- H2O + O-Phospho-4-hydroxy-L-threonine → Phosphate + 4-Hydroxy-L-threonine in the cytoplasm. 4-Hydroxy-L-threonine synthase (EC 4.2.3, 4.2.3.1), no gene assigned.
- NADP + L-Allo-threonine ⇌ H+ + NADPH + L-2-Amino-3-oxobutanoate in the cytoplasm. L-allo-threonine dehydrogenase (EC 1.1.1.381), no gene assigned.
- H+ + L-2-Amino-3-oxobutanoate → CO2 + Aminoacetone in the cytoplasm. L-2-amino-3-oxobutanoate decarboxylation (spontaneous) (EC 1.1.1.381), no gene assigned.
- L-Allo-threonine → Glycine + Acetaldehyde in the cytoplasm. L-allo-Threonine Aldolase, no gene assigned.
- L-Threonine → Ammonium + 2-Oxobutanoate in the mitochondrion. L-threonine deaminase, mitochondrial (EC 4.3.1.19), no gene assigned.
- S-Adenosyl-L-methionine + Protein lysine → S-Adenosyl-L-homocysteine + Protein N6-methyl-L-lysine in the cytoplasm. histone-lysine N-methyltransferase, nuclear, no gene assigned.
- S-Adenosyl-L-methionine + Protein N6-methyl-L-lysine → S-Adenosyl-L-homocysteine + Protein N6,N6-dimethyl-L-lysine in the cytoplasm. histone-lysine N-methyltransferase, nuclear, no gene assigned.
- S-Adenosyl-L-methionine + Protein N6,N6-dimethyl-L-lysine → S-Adenosyl-L-homocysteine + Protein N6,N6,N6-trimethyl-L-lysine in the cytoplasm. histone-lysine N-methyltransferase, nuclear (EC 2.1.1.60), no gene assigned.
- 2 H2O + Protein N6,N6,N6-trimethyl-L-lysine → N6,N6,N6-Trimethyl-L-lysine + 2 Protein in the cytoplasm. Hydrolases, no gene assigned.
- 2-Oxoglutarate + Oxygen + N6,N6,N6-Trimethyl-L-lysine → CO2 + Succinate + 3-Hydroxy-N6,N6,N6-trimethyl-L-lysine in the cytoplasm. trimethyllysine dioxygenase (EC 1.14.11.8), no gene assigned.
- 3-Hydroxy-N6,N6,N6-trimethyl-L-lysine → Glycine + 4-Trimethylammoniobutanal in the cytoplasm. glycine hydroxymethyltransferase (EC 4.1.2.-), no gene assigned.
- H2O + NAD+ + 4-Trimethylammoniobutanal → 2 H+ + NADH + 4-Trimethylammoniobutanoate in the cytoplasm. 4-trimethylaminobutyraldehyde dehydrogenase (EC 1.2.1.47), no gene assigned.
- 2-Oxoglutarate + Oxygen + 4-Trimethylammoniobutanoate → CO2 + Succinate + Carnitine in the cytoplasm. 4-Trimethylammoniobutanoate,2-oxoglutarate:oxygen oxidoreductase (3-hydroxylating) (EC 1.14.11.1), no gene assigned.
- NAD+ + CoA + 2-Oxoadipate → CO2 + NADH + Glutaryl-CoA in the cytoplasm. 2-oxoadipate dehydrogenase complex, no gene assigned.
- NAD+ + Glutaryl-CoA → CO2 + NADH + Crotonoyl-CoA in the cytoplasm. glutaryl-CoA dehydrogenase (citosol) (EC 1.3.8.6, 1.3.99.7), no gene assigned.
- H2O + Crotonoyl-CoA → (S)-3-Hydroxybutanoyl-CoA in the cytoplasm. 3-hydroxyacyl-CoA dehydratase (3-hydroxybutanoyl-CoA) (EC 4.2.1.150, 4.2.1.17, 4.2.1.55), no gene assigned.
- NAD+ + (S)-3-Hydroxybutanoyl-CoA → H+ + NADH + Acetoacetyl-CoA in the cytoplasm. 3-hydroxyacyl-CoA dehydrogenase (acetoacetyl-CoA) (EC 1.1.1.35), no gene assigned.
- L-Glutamate + 2-Oxoadipate ⇌ 2-Oxoglutarate + L-2-Aminoadipate in the cytoplasm. 2-aminoadipate transaminase (EC 2.6.1.39), no gene assigned.
- H+ + ATP + NADH + L-2-Aminoadipate → Diphosphate + NAD+ + AMP + L-2-Aminoadipate 6-semialdehyde in the cytoplasm. L-aminoadipate-semialdehyde dehydrogenase (NADH) (EC 1.2.1.31), no gene assigned.
- H2O + NAD+ + L-2-Aminoadipate 6-semialdehyde → 2 H+ + NADH + L-2-Aminoadipate in the cytoplasm. L-aminoadipate-semialdehyde dehydrogenase (NADH) (EC 1.2.1.31), no gene assigned.
- H+ + ATP + NADPH + L-2-Aminoadipate → Diphosphate + AMP + NADP + L-2-Aminoadipate 6-semialdehyde in the cytoplasm. L-aminoadipate-semialdehyde dehydrogenase (NADPH) (EC 1.2.1.95, 1.2.1.), no gene assigned.
- H+ + L-Glutamate + NADPH + L-2-Aminoadipate 6-semialdehyde ⇌ H2O + NADP + L-Saccharopine in the cytoplasm. saccharopine dehydrogenase (NADP, L-glutamate forming) (EC 1.5.1.10, 1.5.1.9), no gene assigned.
- H2O + NAD+ + L-Saccharopine ⇌ H+ + 2-Oxoglutarate + NADH + L-Lysine in the cytoplasm. saccharopine dehydrogenase (NAD, L-lysine forming) (EC 1.5.1.7), no gene assigned.
- Homocitrate ⇌ H2O + But-1-ene-1,2,4-tricarboxylate in the mitochondrion. 2-methylcitrate dehydratase, mitochondrial, no gene assigned.
- H2O + But-1-ene-1,2,4-tricarboxylate ⇌ Homoisocitrate in the mitochondrion. homoacontinate hydratase, mitochondrial (EC 4.2.1.114, 4.2.1.36), no gene assigned.
- NAD+ + Homoisocitrate ⇌ H+ + NADH + Oxaloglutarate in the mitochondrion. homoisocitrate dehydrogenase (EC 1.1.1.155, 1.1.1.286, 1.1.1.87), no gene assigned.
- H+ + Oxaloglutarate ⇌ CO2 + 2-Oxoadipate in the mitochondrion. non-enzymatic reaction (EC 1.1.1.286, 1.1.1.87), no gene assigned.
- H2O + O-Phospho-L-homoserine → Phosphate + L-Threonine in the cytoplasm. threonine synthase (EC 4.2.3.1), no gene assigned.
- L-Threonine → Glycine + Acetaldehyde in the cytoplasm. Threonine aldolase, no gene assigned.
- L-Threonine → Ammonium + 2-Oxobutanoate in the cytoplasm. L-threonine deaminase (EC 4.3.1.19), no gene assigned.